Lactobacillus rhamnosus strain IBL027 (Tjmoutinho/Lactobacillus): Naphthalene degradation
Organism: Lacticaseibacillus rhamnosus
7 reactions and 3 genes.
The model file names no subsystems; reactions are grouped by the subsystem or pathway that their identifiers have in BiGG, VMH, KEGG or MetaCyc, so a group may be only a fragment of its pathway.

1. rxn04723 (rxn04723_c), EC 1.2.1.-
   H2O + NAD + 3-Methylsalicylaldehyde ⇌ NADH + 2 H+ + 3-Methylsalicylate  (cytosol)
   Genes: 47715_._311_._peg_._2184

2. (2-naphthyl)methanol:NAD+ oxidoreductase (rxn04736_c), EC 1.1.1.1
   NAD + (2-Naphthyl)methanol ⇌ NADH + H+ + 2-Naphthaldehyde  (cytosol)
   Genes: 47715_._311_._peg_._155 or 47715_._311_._peg_._898

3. rxn04737 (rxn04737_c), EC 1.2.1.-
   H2O + NAD + 2-Naphthaldehyde ⇌ NADH + 2 H+ + 2-Naphthoic acid  (cytosol)
   Genes: 47715_._311_._peg_._2184

4. salicylaldehyde:NAD+ oxidoreductase (rxn02107_c), EC 1.2.1.-, 1.2.1.65
   H2O + NAD + Salicylaldehyde ⇌ NADH + 2 H+ + SALC  (cytosol)
   Genes: 47715_._311_._peg_._2184

5. 1-hydroxymethylnaphthalene:NAD+ oxidoreductase (rxn04726_c), EC 1.1.1.1
   NAD + 1-Naphthalenemethanol ⇌ NADH + H+ + 1-Naphthaldehyde  (cytosol)
   Genes: 47715_._311_._peg_._155 or 47715_._311_._peg_._898

6. rxn04727 (rxn04727_c), EC 1.2.1.-
   H2O + NAD + 1-Naphthaldehyde ⇌ NADH + 2 H+ + 1-Naphthoic acid  (cytosol)
   Genes: 47715_._311_._peg_._2184

7. rxn04744 (rxn04744_c), EC 1.2.1.-
   H2O + NAD + 4-Hydroxymethylsalicylaldehyde ⇌ NADH + 2 H+ + 4-Hydroxymethylsalicylate  (cytosol)
   Genes: 47715_._311_._peg_._2184